One subsystem of Campylobacter_jejuni_subsp._jejuni_NCTC_11168_SEED_model (dengxiao01/model_contorl), a genome-scale metabolic model of Campylobacter jejuni subsp. jejuni NCTC 11168 = ATCC 700819: 14 reactions and 11 genes.
The model file names no subsystems; reactions are grouped by the subsystem or pathway that their identifiers have in BiGG, VMH, KEGG or MetaCyc, so a group may be only a fragment of its pathway.

1. mnxr145456c3, EC 2.4.1.182
   UDP + H(+) + lipid A disaccharide (E. coli) <-> UDP-2-N,3-O-bis[(3R)-3-hydroxytetradecanoyl]-alpha-D-glucosamine + 2-N,3-O-bis[(3R)-3-hydroxytetradecanoyl]-alpha-D-glucosaminyl 1-phosphate  (cytoplasm)
   Genes: peg.259

2. mnxr146734c3, EC 3.6.1.54
   UDP-2-N,3-O-bis[(3R)-3-hydroxytetradecanoyl]-alpha-D-glucosamine + H2O -> UMP + 2 H(+) + 2-N,3-O-bis[(3R)-3-hydroxytetradecanoyl]-alpha-D-glucosaminyl 1-phosphate  (cytoplasm)

3. mnxr145665c3, EC 2.4.99.12
   alpha-Kdo-(2->6)-lipid IVA + CMP + 3 H(+) <-> CMP-3-deoxy-alpha-D-manno-octulosonic acid + lipid IVA (E. coli)  (cytoplasm)
   Genes: peg.657

4. mnxr145669c3, EC 2.4.99.13
   alpha-Kdo-(2->6)-lipid IVA + CMP-3-deoxy-alpha-D-manno-octulosonic acid <-> CMP + alpha-Kdo-(2->4)-alpha-Kdo-(2->6)-lipid IVA + 3 H(+)  (cytoplasm)
   Genes: peg.657

5. mnxr149152c3, EC 2.3.1.-, 2.3.1.241
   alpha-Kdo-(2->4)-alpha-Kdo-(2->6)-lipid IVA + Dodecanoyl-ACP -> dodecanoyl-(Kdo)2-lipid IVA + ACP  (cytoplasm)
   Genes: peg.1060

6. mnxr149107c3, EC 2.3.1.-
   myristoyl-[acyl-carrier protein] + dodecanoyl-(Kdo)2-lipid IVA -> alpha-Kdo-(2->4)-alpha-Kdo-(2->6)-lipid A + ACP  (cytoplasm)

7. mnxr146649c3, EC 2.3.1.129
   UDP-N-acetyl-alpha-D-glucosamine + (3R)-3-Hydroxytetradecanoyl-[acyl-carrier protein] -> UDP-3-O-[(3R)-3-hydroxytetradecanoyl]-N-acetyl-alpha-D-glucosamine + ACP  (cytoplasm)
   Genes: peg.246

8. mnxr192046c3, EC 3.5.1.108
   UDP-3-O-[(3R)-3-hydroxytetradecanoyl]-N-acetyl-alpha-D-glucosamine + H2O <-> UDP-3-O-[(3R)-3-hydroxytetradecanoyl]-alpha-D-glucosamine + acetate  (cytoplasm)
   Genes: peg.121

9. mnxr146624c3, EC 2.3.1.191
   UDP-3-O-[(3R)-3-hydroxytetradecanoyl]-alpha-D-glucosamine + (3R)-3-Hydroxytetradecanoyl-[acyl-carrier protein] -> UDP-2-N,3-O-bis[(3R)-3-hydroxytetradecanoyl]-alpha-D-glucosamine + ACP  (cytoplasm)
   Genes: peg.537

10. mnxr148108c3, EC 2.7.7.38
   CTP + 2 H(+) + 3-deoxy-D-manno-octulosonate -> CMP-3-deoxy-alpha-D-manno-octulosonic acid + diphosphate  (cytoplasm)
   Genes: peg.752

11. mnxr151867c3, EC 5.3.1.28
   D-sedoheptulose 7-phosphate <-> D-glycero-beta-D-manno-heptose 7-phosphate  (cytoplasm)
   Genes: peg.1074 or peg.1343

12. mnxr151869c3, EC 2.7.1.167
   H(+) + ADP + D-glycero-beta-D-manno-heptose 1,7-bisphosphate <-> ATP + D-glycero-beta-D-manno-heptose 7-phosphate  (cytoplasm)
   Genes: peg.1075

13. mnxr191116c3, EC 3.1.3.82
   D-glycero-beta-D-manno-heptose 1,7-bisphosphate + H2O -> D-glycero-beta-D-manno-heptose 1-phosphate + phosphate  (cytoplasm)
   Genes: peg.1653

14. mnxr191957c3, EC 2.7.7.70
   ADP-D-glycero-beta-D-manno-heptose + diphosphate <-> D-glycero-beta-D-manno-heptose 1-phosphate + H(+) + ATP  (cytoplasm)
   Genes: peg.1075

Genes: peg.259, peg.657, peg.537, peg.246, peg.752, peg.1060, peg.1074, peg.1343, peg.1075, peg.1653, peg.121

Subsystem: Lipopolysaccharide biosynthesis